AGORA2 Mycobacterium abscessus 3A 0122 R: Citric acid cycle
Organism: Mycobacterium abscessus 3A 0122 R
23 reactions and 28 genes.
Reactions are grouped by the subsystem they have in other AGORA2 strains.

- Citrate <-> cis-Aconitate + H2O in the cytoplasm. aconitase (half-reaction A, Citrate hydro-lyase) (EC 4.2.1.3), encoded by HJ87_RS11685 and HJ87_RS11685.
- cis-Aconitate + H2O <-> Isocitrate in the cytoplasm. aconitase (half-reaction B, Isocitrate hydro-lyase) (EC 4.2.1.3), encoded by HJ87_RS11685 and HJ87_RS11685.
- Isocitrate + NADP+ -> 2-Oxoglutarate + CO2 + NADPH in the cytoplasm. Isocitrate Dehydrogenase (NADP) (EC 1.1.1.42), encoded by 1001715.3.3851_10.peg or 1001715.3.3851_10.peg.
- CO2 + Reduced ferredoxin + Succinyl-CoA <-> 2-Oxoglutarate + CoA + Oxidized ferredoxin + H+ in the cytoplasm. 2-oxoglutarate synthase (rev) (EC 1.2.7.3), encoded by 1001715.3.1714_14.peg or 1001715.3.1715_15.peg.
- 2-Oxoglutarate + H+ + Thiamine diphosphate -> 3-Carboxy-1-hydroxypropyl-ThPP + CO2 in the cytoplasm. 2-oxoglutarate dehydrogenase (EC 1.2.4.2), encoded by 1001715.3.1382_12_11.peg or 1001715.3.1382_12_11.peg.
- 3-Carboxy-1-hydroxypropyl-ThPP + lipoamide <-> S-Succinyldihydrolipoamide + Thiamine diphosphate in the cytoplasm. 3-Carboxy-1-hydroxypropyl-ThPP:lipoamide (EC 1.2.4.2), encoded by 1001715.3.1382_12_11.peg or 1001715.3.1382_12_11.peg.
- Isocitrate -> glyoxylate + Succinate in the cytoplasm. Isocitrate lyase (EC 4.1.3.1), encoded by 1001715.3.4388_41.peg.
- FAD + Succinate -> FADH2 + Fumarate in the cytoplasm. succinate dehydrogenase, encoded by HJ87_RS06670 or HJ87_RS06665 or (unknown gene and (HJ87_RS06660 or HJ87_RS02440) and (HJ87_RS02435 or HJ87_RS06655)).
- Fumarate + Menaquinol 8 -> Menaquinone 8 + Succinate in the cytoplasm. fumarate reductase (EC 1.3.99.1), encoded by 1001715.3.3840_22.peg or 1001715.3.3841_23.peg or 1001715.3.4719_22.peg or 1001715.3.4720_23.peg.
- L-malate + Menaquinone 8 -> Menaquinol 8 + Oxaloacetate in the cytoplasm. Malate dehydrogenase (menaquinone 8 as acceptor) (EC 1.1.5.4), encoded by 1001715.3.2756_40.peg or 1001715.3.3244_40.peg.
- Citrate + CoA + H+ <-> Acetyl-CoA + H2O + Oxaloacetate in the cytoplasm. Oxaloacetate synthase, reversible (EC 2.3.3.1, 2.3.3.3, 4.1.3.7), encoded by 1001715.3.1021.peg or 1001715.3.1033.peg.
- ATP + Oxaloacetate <-> ADP + CO2 + Phosphoenolpyruvate in the cytoplasm. phosphoenolpyruvate carboxykinase (EC 4.1.1.49), no gene assigned.
- Menaquinone 8 + Succinate -> Fumarate + Menaquinol 8 in the cytoplasm. succinate dehydrogenase (irreversible) (menaquinone8), encoded by 1001715.3.3838_29.peg or 1001715.3.3839_33.peg.
- 2-Demethylmenaquinol 8 + Fumarate -> 2-Demethylmenaquinone 8 + Succinate in the cytoplasm. fumarate reductase (EC 1.3.99.1), encoded by 1001715.3.3840_22.peg or 1001715.3.3841_23.peg or 1001715.3.4719_22.peg or 1001715.3.4720_23.peg.
- Ubiquinone-8 + Succinate -> Fumarate + Ubiquinol-8 in the cytoplasm. succinate dehydrogenase (irreversible) (EC 1.3.5.2), encoded by 1001715.3.3838_29.peg or 1001715.3.3839_33.peg.
- Fumarate + Ubiquinol-8 -> Ubiquinone-8 + Succinate in the cytoplasm. fumarate reductase (EC 1.3.99.1), no gene assigned.
- ATP + CoA + Succinate <-> ADP + phosphate + Succinyl-CoA in the cytoplasm. succinyl-CoA synthetase (ADP-forming) (EC 6.2.1.5), encoded by 1001715.3.3494_21.peg or 1001715.3.3495_20.peg.
- dihydrolipoamide + Succinyl-CoA -> S-Succinyldihydrolipoamide + CoA in the cytoplasm. succinyl-CoA:enzyme N6-(dihydrolipoyl)lysine S-succinyltransferase, irreversible, encoded by 1001715.3.1382_12_11.peg or 1001715.3.1382_12_11.peg.
- Fumarate + H2O <-> L-malate in the cytoplasm. Fumarase (EC 4.2.1.2), encoded by 1001715.3.1238_36.peg.
- FAD + L-malate -> FADH2 + Oxaloacetate in the cytoplasm. (S)-Malate:FAD oxidoreductase, irreversible, encoded by HJ87_RS09540 or HJ87_RS11925.
- L-malate + Ubiquinone-8 -> Oxaloacetate + Ubiquinol-8 in the cytoplasm. Malate dehydrogenase (ubiquinone 8 as acceptor) (EC 1.1.5.4), encoded by 1001715.3.2756_40.peg or 1001715.3.3244_40.peg.
- L-malate + NAD+ -> CO2 + NADH + Pyruvate in the cytoplasm. malic enzyme (NAD) (EC 1.1.1.38), encoded by HJ87_RS18535.
- FADH2 + Ubiquinone-8 <-> FAD + Ubiquinol-8 in the cytoplasm. succinate dehyrdogenase (EC 1.3.99.1), encoded by ((HJ87_RS02435 or HJ87_RS06655) and (HJ87_RS02440 or HJ87_RS06660)) or HJ87_RS06670 or HJ87_RS06665.